Path2Models BMID000000142540: Naphthalene degradation
Organism: Mycobacterium tuberculosis str. Beijing/NITR203
2 reactions and 3 genes.
The model assigns no subsystems; reactions are grouped by the KEGG pathway of their KEGG reaction, so a group may be only a fragment of its pathway. Arrows are two-way because the pipeline did not curate directions.

- H(+) + NADH(2-) + 1-naphthaldehyde <=> (1-naphthyl)methanol + NAD(+) in the intracellular. 1-hydroxymethylnaphthalene:NAD+ oxidoreductase (EC 1.1.1.1), encoded by J112_04095 or J112_09925 or J112_16535. KEGG R06917.
- H(+) + NADH(2-) + 2-naphthaldehyde <=> (2-naphthyl)methanol + NAD(+) in the intracellular. (2-naphthyl)methanol:NAD+ oxidoreductase (EC 1.1.1.1, 1.1.1.90), encoded by J112_04095 or J112_09925 or J112_16535. KEGG R06927.